De Novo Triacylglycerol Biosynthesis TG(8:0/16:0/i-24:0) (SMP0102838, PW103878)

Organism: Mus musculus
Category: Metabolic
Propagated by homology from PW038155

Description:
A triglyceride (TG, triacylglycerol, TAG, or triacylglyceride) is an ester derived from glycerol and three fatty acids. Triglycerides are the main constituents of body fat in humans and other animals, as well as vegetable fat. They are also present in the blood to enable the bidirectional transference of adipose fat and blood glucose from the liver, and are a major component of human skin oils (Wikipedia). De novo biosynthesis of triglycerides is also known as the phosphatidic acid pathway, and it is mainly associated with the liver and adipose tissue. All membrane-localized enzymes are coloured dark green in the image. First, dihydroxyacetone phosphate (or glycerone phosphate) from glycolysis is used by the cytosolic enzyme glycerol-3-phosphate dehydrogenase [NAD(+)] to synthesize sn-glycerol 3-phosphate. Second, the mitochondrial outer membrane enzyme glycerol-3-phosphate acyltransferase esterifies an acyl-group to the sn-1 position of sn-glycerol 3-phosphate to form 1-acyl-sn-glycerol 3-phosphate (lysophosphatidic acid or LPA). The next three steps are localized to the endoplasmic reticulum membrane. The enzyme 1-acyl-sn-glycerol-3-phosphate acyltransferase converts LPA into phosphatidic acid (1,2-diacyl-sn-glycerol 3-phosphate) by esterifying an acyl-group to the sn-2 position of the glycerol backbone. Next, magnesium-dependent phosphatidate phosphatase catalyzes the conversion of phosphatidic acid into diacylglycerol. Last, the enzyme diacylglycerol O-acyltransferase synthesizes triacylglycerol from diacylglycerol and a fatty acyl-CoA.

Proteins:
Diacylglycerol O-acyltransferase 1 (Dgat1, Q9Z2A7); Glycerol-3-phosphate acyltransferase 1, mitochondrial (Gpam, Q61586); Phosphatidate phosphatase LPIN1 (Lpin1, Q91ZP3); 1-acyl-sn-glycerol-3-phosphate acyltransferase beta (Agpat2, Q8K3K7); Glycerol-3-phosphate dehydrogenase [NAD(+)], cytoplasmic (Gpd1, P13707)

Metabolites:
Coenzyme A; DG(8:0/16:0/0:0); Dihydroxyacetone phosphate; Glycerol 3-phosphate; Hydrogen Ion; Isotetracosanoyl-CoA; LPA(8:0/0:0); NAD; NADH; Octanoyl-CoA; PA(8:0/16:0); Palmityl-CoA; Phosphate; TG(8:0/16:0/i-24:0); Water

Reactions:
1. NADH + Dihydroxyacetone phosphate + Hydrogen Ion => NAD + Glycerol 3-phosphate; catalyst: Glycerol-3-phosphate dehydrogenase [NAD(+)], cytoplasmic (Gpd1)
2. Octanoyl-CoA + Glycerol 3-phosphate => Coenzyme A + LPA(8:0/0:0); catalyst: Glycerol-3-phosphate acyltransferase 1, mitochondrial (Gpam)
3. Transport: LPA(8:0/0:0) [Mitochondrial Outer Membrane] => LPA(8:0/0:0) [Endoplasmic Reticulum Membrane]
4. LPA(8:0/0:0) + Palmityl-CoA => Coenzyme A + PA(8:0/16:0); catalyst: 1-acyl-sn-glycerol-3-phosphate acyltransferase beta (Agpat2)
5. Water + PA(8:0/16:0) => DG(8:0/16:0/0:0) + Phosphate; catalyst: Phosphatidate phosphatase LPIN1 (Lpin1)
6. Isotetracosanoyl-CoA + DG(8:0/16:0/0:0) => Coenzyme A + TG(8:0/16:0/i-24:0); catalyst: Diacylglycerol O-acyltransferase 1 (Dgat1)

Linked pathways:
Glycolysis via Dihydroxyacetone phosphate

References:
PMID 8944226